Published model iNJ661: Membrane Metabolism
Organism: Mycobacterium tuberculosis H37Rv
54 reactions and 26 genes.
The model file names no subsystems; reactions are grouped by the subsystem or pathway that their identifiers have in BiGG, VMH, KEGG or MetaCyc, so a group may be only a fragment of its pathway.

1. arabinose ribose isomerase
   5-phosphoarabinose pyrophosphate ⇌ 5-Phospho-alpha-D-ribose 1-diphosphate  (cytosol)

2. phosphoribose transferase (undecaprenyl phosphate)
   5-phosphoarabinose pyrophosphate + (E,E,E,E,E,E,E,Z,Z) decaprenyl phosphate → decaprenylphosphoryl-beta-D-5-phosphoarabinofuranose + Diphosphate  (cytosol)

3. decaprenylphosphoryl arabinose phosphate dephosphatase
   decaprenylphosphoryl-beta-D-5-phosphoarabinofuranose + H2O → decaprenylphosphoryl-beta-D-arabinofuranose + Phosphate  (cytosol)

4. fatty-acid--CoA ligase
   ATP + CoA + phenol palmitic acid ⇌ AMP + phenol palmitic coenzyme A + Diphosphate  (cytosol)

5. fatty acid synthase - methyl octadecanoic acid
   3 H+ + Hexadecanoate (n-C16:0) + (S)-Methylmalonyl-CoA + 2 NADPH → CO2 + CoA + H2O + methyl octadecanoate + 2 NADP+  (cytosol)
   Genes: pks17 and pks8

6. fatty acid synthase - dimethyl arachic acid
   3 H+ + methyl octadecanoate + (S)-Methylmalonyl-CoA + 2 NADPH → CO2 + CoA + di-methyl arachic acid + H2O + 2 NADP+  (cytosol)
   Genes: pks17 and pks8

7. fatty acid synthase - tri-methyl behenic acid
   di-methyl arachic acid + 3 H+ + (S)-Methylmalonyl-CoA + 2 NADPH → CO2 + CoA + H2O + 2 NADP+ + tri-methyl behenic acid  (cytosol)
   Genes: pks17 and pks8

8. fatty acid synthase - tri-methyl lignoceric acid
   3 H+ + (S)-Methylmalonyl-CoA + 2 NADPH + tri-methyl behenic acid → CO2 + CoA + H2O + 2 NADP+ + tri-methyl lignoceric acid  (cytosol)
   Genes: mas

9. fatty acid synthase - penta-methyl hexacosanoic acid
   3 H+ + (S)-Methylmalonyl-CoA + 2 NADPH + tri-methyl lignoceric acid → CO2 + CoA + H2O + 2 NADP+ + penta-methyl hexacosanoate  (cytosol)
   Genes: mas

10. fatty acid synthase - hexa-methyl octacosanoic acid
   3 H+ + (S)-Methylmalonyl-CoA + 2 NADPH + penta-methyl hexacosanoate → CO2 + CoA + H2O + hexa-methyl octacosanoate + 2 NADP+  (cytosol)
   Genes: mas

11. fatty acid synthase - hepta-methyl triacontanoic acid
   3 H+ + hexa-methyl octacosanoate + (S)-Methylmalonyl-CoA + 2 NADPH → CO2 + CoA + H2O + hepta-methyl triacontanoic acid (C30:0, plus 7 methyl branches) + 2 NADP+  (cytosol)
   Genes: mas

12. fatty acid synthase - octa-methyl dotriacontanoic acid
   3 H+ + hepta-methyl triacontanoic acid (C30:0, plus 7 methyl branches) + (S)-Methylmalonyl-CoA + 2 NADPH → CO2 + CoA + H2O + 2 NADP+ + octa-methyl dotriacontanoic acid (C32:0 with 7 methyl branches)  (cytosol)
   Genes: mas

13. tetra-acyl trehalose synthesis
   4 H+ + Hexadecanoate (n-C16:0) + hepta-methyl triacontanoic acid (C30:0, plus 7 methyl branches) + 2 octa-methyl tetracontatricosanoic acid (C34:0, 8 methyl-branched carbons) + Trehalose → 4 H2O + tetra-acyl trehalose  (cytosol)

14. tetra-acyl trehalose sulfate (sulfolipid-1) synthesis
   4 H+ + Hexadecanoate (n-C16:0) + hepta-methyl triacontanoic acid (C30:0, plus 7 methyl branches) + 2 octa-methyl tetracontatricosanoic acid (C34:0, 8 methyl-branched carbons) + trehalose 2 sulfate → 4 H2O + sulfonated tetra-acyl trehalose  (cytosol)

15. fatty acid synthase - methyl-behenic acid
   Arachidic acid + 3 H+ + (S)-Methylmalonyl-CoA + 2 NADPH → CO2 + CoA + H2O + methyl behenic acid + 2 NADP+  (cytosol)
   Genes: mas

16. fatty acid synthase - di-methyl lignoceric acid
   3 H+ + methyl behenic acid + (S)-Methylmalonyl-CoA + 2 NADPH → CO2 + CoA + dimethyl lignoceric acid + H2O + 2 NADP+  (cytosol)
   Genes: mas

17. fatty acid synthase - tri-methyl cerotic acid
   dimethyl lignoceric acid + 3 H+ + (S)-Methylmalonyl-CoA + 2 NADPH → CO2 + CoA + H2O + 2 NADP+ + tri-methyl hexacosanoate  (cytosol)
   Genes: mas

18. fatty acid synthase - tetra-methyl octacosanoic acid
   3 H+ + (S)-Methylmalonyl-CoA + 2 NADPH + tri-methyl hexacosanoate → CO2 + CoA + H2O + 2 NADP+ + tetra-methyl octacosanoate  (cytosol)
   Genes: mas

19. PDIM A synthesis (Mycobacterium Tuberculosis)
   2 H+ + phthiocerol A + 2 tetra-methyl octacosanoate → 2 H2O + phthiocerol dimycocerosate A (Mtb)  (cytosol)
   Genes: fadD28

20. PPDIM synthesis (Mycobacterium Tuberculosis)
   2 H+ + phenolphtiocerol + 2 tetra-methyl octacosanoate → 2 H2O + phenol phthiocerol dimycocerosate (Mtb)  (cytosol)
   Genes: fadD28

21. fatty acid synthase - tetra-methyl hexacosanoic acid
   3 H+ + (S)-Methylmalonyl-CoA + 2 NADPH + tri-methyl lignoceric acid → CO2 + CoA + H2O + 2 NADP+ + tetra-methyl hexacosanoate  (cytosol)
   Genes: mas

22. fatty acid synthase - penta-methyl octacosanoic acid
   3 H+ + (S)-Methylmalonyl-CoA + 2 NADPH + tetra-methyl hexacosanoate → CO2 + CoA + H2O + 2 NADP+ + penta-methyl octacosanoate  (cytosol)
   Genes: mas

23. fatty acid synthase - hexa-methyl triacontanoic acid
   3 H+ + (S)-Methylmalonyl-CoA + 2 NADPH + penta-methyl octacosanoate → CO2 + CoA + H2O + hexa-methyl triacontanoic acid (C30:0, plus 6 methyl branches) + 2 NADP+  (cytosol)
   Genes: mas

24. fatty acid synthase - hepta-methyl dotriacontanoic acid
   3 H+ + hexa-methyl triacontanoic acid (C30:0, plus 6 methyl branches) + (S)-Methylmalonyl-CoA + 2 NADPH → CO2 + CoA + H2O + hepta-methyl dotriacontanoic acid (7 methyl branches) + 2 NADP+  (cytosol)
   Genes: mas

25. fatty acid synthase - octa-methyl tetracontatricosanoic acid
   3 H+ + hepta-methyl dotriacontanoic acid (7 methyl branches) + (S)-Methylmalonyl-CoA + 2 NADPH → CO2 + CoA + H2O + 2 NADP+ + octa-methyl tetracontatricosanoic acid (C34:0, 8 methyl-branched carbons)  (cytosol)
   Genes: mas

26. Fatty acid hydroxylase
   H+ + NADPH + O2 + octa-methyl tetracontatricosanoic acid (C34:0, 8 methyl-branched carbons) → H2O + 10 hydroxy octa-methyl tetracontatricosanoic acid (C34:0, 8 methyl-branched carbons, 1 hydroxylated carbon) + NADP+  (cytosol)

27. gamma-glutamylcyclotransferase
   5-L-Glutamyl-L-alanine → 5-Oxoproline + L-Alanine  (cytosol)

28. gdp mannosyl phosphate transferase
   (E,E,E,E,E,E,E,Z,Z) decaprenyl phosphate + GDP-D-mannose → (E,E,E,E,E,E,E,Z,Z) decaprenyl mannose phosphate + GDP  (cytosol)
   Genes: ppm1

29. gdp mannosyl phosphate transferase
   3 GDP-D-mannose + hexa arabinofuranoside → 3 GDP + 3 H+ + mannose capped hexa arabinofuranoside  (cytosol)
   Genes: ppm1

30. arabinan complex formation (M tb)
   12 D-Arabinose + 8 mannose capped hexa arabinofuranoside + 12 tetra-arabinofuranoside → arabinan complex (Mtb) + 32 H2O  (cytosol)

31. arabinofuranosyl extension (M tb)
   arabinofuranose-galactofuranosyl(30)-rhamanosyl-N-acetylglucosamyl-undecaprenyl diphosphate (M tb) + arabinan complex (Mtb) → arabinan-arabinofuranose-galactofuranosyl(30)-rhamanosyl-N-acetylglucosamyl-undecaprenyl diphosphate (M tb) + H2O  (cytosol)
   Genes: embA and embB and embC

32. methoxy fucose rhamnose rhamnose phenol phthiocerol dimycocerosate synthesis
   4 S-Adenosyl-L-methionine + fucose rhamnose rhamnose phenol phthiocerol dimycocerosate (Mtb) → 4 S-Adenosyl-L-homocysteine + 4 H+ + phenolic glycolipid (Mtb)  (cytosol)

33. phosphatidylglycerol phosphate phosphatase (C16:0, C19:0)
   H2O + Phosphatidylglycerophosphate (hexadecanoyl, tuberculostearoyl, C16:0, C19:0) → Phosphatidylglycerol (hexadecanoyl, methylstearoyl) + Phosphate  (cytosol)

34. phosphatidylglycerol phosphate phosphatase (C19:0)
   H2O + Phosphatidylglycerophosphate (dituberculostearoyl, C19:0) → Phosphatidylglycerol (dimethylstearoyl, C19:0) + Phosphate  (cytosol)

35. salicylate synthase
   chorismate → Pyruvate + Salicylate  (cytosol)
   Genes: mbtI

36. mycobactin synthesis
   ATP + (R)-3-Hydroxybutanoate + H+ + 2 L-Lysine + 2 O2 + Octadecenoyl-CoA (n-C18:1CoA) + Salicylate + L-Threonine → ADP + CO2 + CoA + 5 H2O + mycobactin S + Phosphate  (cytosol)
   Genes: mbtA and mbtF and mbtE and mbtB and mbtC and mbtG and mbtD

37. mycobactin synthesis
   ATP + (R)-3-Hydroxybutanoate + H+ + 2 L-Lysine + 2 O2 + Octadecenoyl-CoA (n-C18:1CoA) + Salicylate + L-Serine → ADP + CO2 + CoA + 5 H2O + mycobactin T + Phosphate  (cytosol)
   Genes: mbtA and mbtF and mbtE and mbtB and mbtC and mbtG and mbtD

38. carboxymycobactin synthesis
   ATP + (R)-3-Hydroxybutanoate + 2 L-Lysine + 2 NADP+ + 3.5 O2 + Octanoyl-CoA (n-C8:0CoA) + Salicylate + L-Serine → ADP + carboxymycobactin T (R=8 carbon, final carbon is carboxyl group) + CO2 + CoA + 5 H2O + 2 H+ + 2 NADPH + Phosphate  (cytosol)
   Genes: mbtA and mbtF and mbtE and mbtB and mbtC and mbtG and mbtD

39. trehalose sulfotransferase, EC 2.8.2.37
   3'-Phosphoadenylyl sulfate + Trehalose → H+ + Adenosine 3',5'-bisphosphate + trehalose 2 sulfate  (cytosol)
   Genes: Rv1373 or Rv0295c

40. tri-acyl trehalose sulfonation
   3 H+ + 2 octadecanoate (n-C18:0) + tri-methyl lignoceric acid + Trehalose → 3 H2O + tri-acyl trehalose  (cytosol)

41. UDP-MurNAc Hydroxylase
   H+ + NADPH + O2 + UDP-N-acetylmuramate → H2O + NADP+ + UDP-N-glycolylmuramate  (cytosol)
   Genes: Rv3818

42. acyl-[acyl-carrier-protein] synthetase
   4-Hydroxybenzoate + acyl carrier protein + ATP → 4-hydroxybenzoyl ACP + AMP + Diphosphate  (cytosol)

43. fatty-acyl-ACP synthase (phdca)
   4-hydroxybenzoyl ACP + 24 H+ + 8 Malonyl-[acyl-carrier protein] + 16 NADPH → 8 acyl carrier protein + 8 CO2 + 8 H2O + 16 NADP+ + phenol palmitic acid ACP  (cytosol)

44. transacylase
   acyl carrier protein + arachidyl coenzyme A ⇌ eicosanoyl-ACP (n-C20:0) + CoA  (cytosol)

45. phthiocerol precursor synthesis
   eicosanoyl-ACP (n-C20:0) + 14 H+ + 2 Malonyl-CoA + 2 (S)-Methylmalonyl-CoA + 10 NADPH → 2 CO2 + 4 CoA + 5 H2O + 10 NADP+ + phthiocerol precursor bound ACP  (cytosol)
   Genes: ppsB and ppsC and ppsA and ppsE and ppsD

46. fatty-acyl-ACP hydrolase
   H2O + phthiocerol precursor bound ACP → acyl carrier protein + H+ + phthiocerol precursor  (cytosol)
   Genes: tesA

47. phthiocerol precursor ACP transacylase
   acyl carrier protein + phthiocerol precursor bound coenzyme A ⇌ CoA + phthiocerol precursor bound ACP  (cytosol)

48. fatty-acid--CoA ligase (phthiocerol precursor)
   ATP + CoA + phthiocerol precursor ⇌ AMP + Diphosphate + phthiocerol precursor bound coenzyme A  (cytosol)
   Genes: fadD26

49. phthiodolone synthesis
   H+ + phthiocerol precursor → CO2 + phthiodolone  (cytosol)

50. phthiocerol synthesis
   S-Adenosyl-L-methionine + NADPH + phthiodolone → S-Adenosyl-L-homocysteine + NADP+ + phthiocerol A  (cytosol)

51. phenolic phthiocerol precursor synthesis
   14 H+ + 2 Malonyl-CoA + 2 (S)-Methylmalonyl-CoA + 10 NADPH + phenol palmitic acid ACP → 2 CO2 + 4 CoA + 5 H2O + 10 NADP+ + phenolic phthiocerol precursor bound ACP  (cytosol)
   Genes: ppsB and ppsC and ppsA and ppsE and ppsD

52. fatty-acyl-ACP hydrolase
   H2O + phenolic phthiocerol precursor bound ACP → acyl carrier protein + H+ + phenolic phthiocerol precursor  (cytosol)
   Genes: tesA

53. phenolphthiodolone synthesis
   H+ + phenolic phthiocerol precursor → CO2 + phenolic phthiodiolone  (cytosol)

54. phenolphthiocerol synthesis
   S-Adenosyl-L-methionine + NADPH + phenolic phthiodiolone → S-Adenosyl-L-homocysteine + NADP+ + phenolphtiocerol  (cytosol)